Cardiolipin Biosynthesis CL(i-13:0/14:0/16:0/18:2(9Z,11Z)) (PW316116)

Organism: Mus musculus
Category: Metabolic
Propagated by homology from PW233064

Description
Cardiolipin (CL) is an important component of the inner mitochondrial membrane where it constitutes about 20% of the total lipid composition. It is essential for the optimal function of numerous enzymes that are involved in mitochondrial energy metabolism (Wikipedia). Cardiolipin biosynthesis occurs mainly in the mitochondria, but there also exists an alternative synthesis route for CDP-diacylglycerol that takes place in the endoplasmic reticulum. This second route may supplement this pathway. All membrane-localized enzymes are coloured dark green in the image. First, dihydroxyacetone phosphate (or glycerone phosphate) from glycolysis is used by the cytosolic enzyme glycerol-3-phosphate dehydrogenase [NAD(+)] to synthesize sn-glycerol 3-phosphate. Second, the mitochondrial outer membrane enzyme glycerol-3-phosphate acyltransferase esterifies an acyl-group to the sn-1 position of sn-glycerol 3-phosphate to form 1-acyl-sn-glycerol 3-phosphate (lysophosphatidic acid or LPA). Third, the enzyme 1-acyl-sn-glycerol-3-phosphate acyltransferase converts LPA into phosphatidic acid (PA or 1,2-diacyl-sn-glycerol 3-phosphate) by esterifying an acyl-group to the sn-2 position of the glycerol backbone. PA is then transferred to the inner mitochondrial membrane to continue cardiolipin synthesis. Fourth, magnesium-dependent phosphatidate cytidylyltransferase catalyzes the conversion of PA into CDP-diacylglycerol. Fifth, CDP-diacylglycerol--glycerol-3-phosphate 3-phosphatidyltransferase synthesizes phosphatidylglycerophosphate (PGP). Sixth, phosphatidylglycerophosphatase and protein-tyrosine phosphatase dephosphorylates PGP to form phosphatidylglycerol (PG). Last, cardiolipin synthase catalyzes the synthesis of cardiolipin by transferring a phosphatidyl group from a second CDP-diacylglycerol to PG. It requires a divalent metal cation cofactor.

Reactions among these elements
1. Dihydroxyacetone phosphate + NADH => Glycerol 3-phosphate + NAD; catalyst: Glycerol-3-phosphate dehydrogenase [NAD(+)], cytoplasmic (Gpd1)
2. Isotridecanoyl-CoA + Glycerol 3-phosphate => Coenzyme A + LysoPA(i-13:0/0:0); catalyst: Glycerol-3-phosphate acyltransferase

Proteins
Glycerol-3-phosphate dehydrogenase [NAD(+)], cytoplasmic (Gpd1, P13707); Glycerol-3-phosphate dehydrogenase [NAD(+)], cytoplasmic (Gpd1, Q5DTS5); 1-Acyl-sn-glycerol-3-phosphate acyltransferase epsilon (Agpat5, Q9D1E8); 1-acyl-sn-glycerol-3-phosphate acyltransferase epsilon (Agpat5, Q8CGN6); Phosphatidate cytidylyltransferase 2 (Cds2, Q99L43); Phosphatidate cytidylyltransferase 2 (Cds2, Q6NSU1); CDP-diacylglycerol--glycerol-3-phosphate 3-phosphatidyltransferase, mitochondrial (Pgs1, Q8BHF7); CDP-diacylglycerol--glycerol-3-phosphate 3-phosphatidyltransferase, mitochondrial (Pgs1, Q8R4R7); Phosphatidylglycerophosphatase and protein-tyrosine phosphatase 1 (Ptpmt1, Q66GT5); Phosphatidylglycerophosphatase and protein-tyrosine phosphatase 1 (Ptpmt1, Q9D622); Glycerol-3-phosphate acyltransferase; Cardiolipin synthase

Genes in the diagram
Gpam, Crls1

Metabolites
Coenzyme A; Cytidine monophosphate; Cytidine triphosphate; Dihydroxyacetone phosphate; Glycerol 3-phosphate; Hydrogen Ion; Isotridecanoyl-CoA; LysoPA(i-13:0/0:0); NAD; NADH; PG(16:0/16:0); Phosphate; Pyrophosphate; Tetradecanoyl-CoA ; Water